Path2Models BMID000000141786: Nitrogen metabolism
Organism: Streptococcus macedonicus (strain ACA-DC 198)
6 reactions and 6 genes.
The model assigns no subsystems; reactions are grouped by the KEGG pathway of their KEGG reaction, so a group may be only a fragment of its pathway. Arrows are two-way because the pipeline did not curate directions.

reaction | equation | compartment | EC | gene rule | PMID
L-Glutamate:ammonia ligase (ADP-forming) | H(+) + L-glutamine zwitterion + ADP + phosphate ⇌ NH4(+) + ATP + L-glutamate | intracellular | 6.3.1.2 | SMA_1887 | -
L-Glutamate:NADP+ oxidoreductase (transaminating) | H(+) + 2-oxoglutarate + L-glutamine zwitterion + NADPH ⇌ NADP(+) + 2 L-glutamate | intracellular | 1.4.1.13 | SMA_1885 or SMA_1886 or SMA_0157 or SMA_1226 | -
L-glutamate:NAD+ oxidoreductase (transaminating) | H(+) + NADH(2-) + 2-oxoglutarate + L-glutamine zwitterion ⇌ NAD(+) + 2 L-glutamate | intracellular | 1.4.1.14 | SMA_1885 or SMA_1886 or SMA_0157 or SMA_1226 | -
L-Glutamate:NADP+ oxidoreductase (deaminating) | H2O + NADP(+) + L-glutamate ⇌ H(+) + NH4(+) + 2-oxoglutarate + NADPH | intracellular | 1.4.1.13, 1.4.1.2, 1.4.1.3, 1.4.1.4 | SMA_1226 or SMA_0157 or SMA_1885 or SMA_1886 | -
L-glutamate:NAD+ oxidoreductase (deaminating) | H2O + NAD(+) + L-glutamate ⇌ H(+) + NADH(2-) + NH4(+) + 2-oxoglutarate | intracellular | 1.4.1.2, 1.4.1.3, 1.4.1.4 | SMA_1226 or SMA_0157 or SMA_1885 or SMA_1886 | -
carbonate hydro-lyase (carbon-dioxide-forming) | H(+) + bicarbonate ⇌ CO(2) + H2O | intracellular | 1.6.5.4, 4.2.1.1 | SMA_2047 | -

Genes: SMA_1885, SMA_1886, SMA_0157, SMA_1226, SMA_1887, SMA_2047